One subsystem of Model Exported from COBRA Toolbox (hongzhonglu/Unified_Yeast_GEMs_Database), a genome-scale metabolic model of Yarrowia lipolytica CLIB122: 19 reactions and 16 genes.

reaction | equation | compartment | EC | gene rule | PMID
4 Hydroxy L threonine synthase | H2O + O Phospho 4 hydroxy L threonine -> Phosphate + 4 Hydroxy L threonine | cytoplasm | 4.2.3, 4.2.3.1 | COBRAProtein10 | -
Lysyl tRNA synthetase mitochondrial | ATP + L_Lysine + tRNA Lys -> AMP + Diphosphate + L Lysine tRNA Lys | mitochondrion | 6.1.1.6 | COBRAProtein428 and COBRAProtein427 | -
2 aminoadipate transaminase | L_Glutamate + 2_Oxoadipate <-> L 2 Aminoadipate + 2_Oxoglutarate | cytoplasm | 2.6.1.39 | - | -
L aminoadipate semialdehyde dehydrogenase NADPH | H + Nicotinamide adenine dinucleotide phosphate reduced + ATP + L 2 Aminoadipate -> NADP+ + L 2 Aminoadipate 6 semialdehyde + AMP + Diphosphate | cytoplasm | 1.2.1.95, 1.2.1. | COBRAProtein12 | -
saccharopine dehydrogenase NADP L glutamate forming | H + Nicotinamide adenine dinucleotide phosphate reduced + L 2 Aminoadipate 6 semialdehyde + L_Glutamate <-> H2O + NADP+ + L_Saccharopine | cytoplasm | 1.5.1.10, 1.5.1.9 | COBRAProtein478 | -
saccharopine dehydrogenase NAD L lysine forming | H2O + NAD+ + L_Saccharopine <-> H + Nicotinamide adenine dinucleotide reduced + 2_Oxoglutarate + L_Lysine | cytoplasm | 1.5.1.7 | COBRAProtein482 | -
Lysyl tRNA synthetase | ATP + L_Lysine + tRNA Lys -> AMP + Diphosphate + L Lysine tRNA Lys | cytoplasm | 6.1.1.6 | COBRAProtein428 and COBRAProtein427 | -
L aminoadipate semialdehyde dehydrogenase NADH | H + ATP + Nicotinamide adenine dinucleotide reduced + L 2 Aminoadipate -> NAD+ + L 2 Aminoadipate 6 semialdehyde + AMP + Diphosphate | cytoplasm | 1.2.1.31 | COBRAProtein12 | -
2 methylcitrate dehydratase mitochondrial | 2 Hydroxybutane 1 2 4 tricarboxylate <-> H2O + But 1 ene 1 2 4 tricarboxylate | mitochondrion | - | COBRAProtein474 | -
homoacontinate hydratase mitochondrial | H2O + But 1 ene 1 2 4 tricarboxylate <-> Homoisocitrate | mitochondrion | 4.2.1.114, 4.2.1.36 | COBRAProtein471 | -
homoisocitrate dehydrogenase | NAD+ + Homoisocitrate <-> H + Nicotinamide adenine dinucleotide reduced + Oxaloglutarate | mitochondrion | 1.1.1.155, 1.1.1.286, 1.1.1.87 | COBRAProtein472 | -
non enzymatic reaction | H + Oxaloglutarate <-> CO2 + 2_Oxoadipate | mitochondrion | 1.1.1.286, 1.1.1.87 | - | -
L threonine deaminase mitochondrial | L_Threonine -> Ammonium + 2_Oxobutanoate | mitochondrion | 4.3.1.19 | COBRAProtein483 | -
threonine synthase | H2O + O Phospho L homoserine -> Phosphate + L_Threonine | cytoplasm | 4.2.3.1 | COBRAProtein10 | -
Threonine aldolase | L_Threonine -> Glycine + Acetaldehyde | cytoplasm | 4.1.2.48, 4.1.2.5 | COBRAProtein594 | -
L threonine deaminase | L_Threonine -> Ammonium + 2_Oxobutanoate | cytoplasm | 4.3.1.19 | COBRAProtein560 or COBRAProtein595 | -
Threonyl tRNA synthetase | ATP + L_Threonine + tRNA Thr -> AMP + Diphosphate + L Threonyl tRNA Thr | cytoplasm | 6.1.1.3 | COBRAProtein596 | -
threonyl tRNA synthetase mitochondrial | ATP + L_Threonine + tRNA Thr -> AMP + Diphosphate + L Threonyl tRNA Thr | mitochondrion | 6.1.1.3 | COBRAProtein597 | -
oxoglutarate dehydrogenase YL | NAD+ + Coenzyme_A + 2_Oxoadipate <-> H + CO2 + Nicotinamide adenine dinucleotide reduced + glutaryl_CoA | cytoplasm | - | COBRAProtein71 | -

Genes: COBRAProtein10, COBRAProtein12, COBRAProtein428, COBRAProtein427, COBRAProtein471, COBRAProtein472, COBRAProtein474, COBRAProtein478, COBRAProtein482, COBRAProtein483, COBRAProtein594, COBRAProtein560, COBRAProtein595, COBRAProtein596, COBRAProtein597, COBRAProtein71

Subsystem: Threonine and Lysine Metabolism